One subsystem of GCA_013304445.1 (dienerlab/2026_strain_course), a genome-scale metabolic model of an organism or community that the file does not name: 8 reactions and 6 genes.

1. sn-Glycerol-3-phosphate:NAD+ 2-oxidoreductase, EC 1.1.1.94
   H+ + NADH + Glycerone-phosphate => NAD + Glycerol-3-phosphate  (cytosol)
   Genes: JAAITA010000012_1_17

2. sn-Glycerol-3-phosphate:NADP+ 2-oxidoreductase, EC 1.1.1.94
   H+ + NADPH + Glycerone-phosphate => NADP + Glycerol-3-phosphate  (cytosol)
   Genes: JAAITA010000012_1_17

3. ATP:alpha-D-glucose-1-phosphate adenylyltransferase, EC 2.7.7.27
   ATP + Glucose-1-phosphate <=> PPi + ADPglucose  (cytosol)
   Genes: JAAITA010000001_1_26 or JAAITA010000003_1_18 or JAAITA010000003_1_19

4. alpha-D-Glucose 1-phosphate 1,6-phosphomutase, EC 5.4.2.2
   Glucose-1-phosphate <=> D-glucose-6-phosphate  (cytosol)
   Genes: JAAITA010000003_1_31

5. D-Ribose 1,5-phosphomutase, EC 5.4.2.7
   Ribose 1-phosphate <=> ribose-5-phosphate  (cytosol)
   Genes: JAAITA010000001_1_60 or JAAITA010000003_1_31

6. alpha-D-Hexose 1-phosphate 1,6-phosphomutase, EC 5.4.2.2
   alpha-D-Hexose 1-phosphate <=> alpha-D-Hexose 6-phosphate  (cytosol)
   Genes: JAAITA010000003_1_31

7. alpha-D-glucose 1,6-phosphomutase, EC 5.4.2.2
   Glucose-1-phosphate <=> beta-D-Glucose 6-phosphate  (cytosol)
   Genes: JAAITA010000003_1_31

8. D-Ribose 1,5-phosphomutase, EC 5.4.2.7
   Ribose 1-phosphate <=> alpha-D-Ribose 5-phosphate  (cytosol)
   Genes: JAAITA010000001_1_60 or JAAITA010000003_1_31

Subsystem: glucosylglycerol biosynthesis